# Metabolic pathways - Herbaspirillum sp. meg3 (part 4 of 8)
KEGG pathway hee01100
Organism: Herbaspirillum sp. meg3 (Prokaryotes > Bacteria > Betaproteobacteria > Herbaspirillum)
Genes are placed on KEGG's reference pathway by orthology. The organism may not use every step.

## Pentose phosphate pathway (Pentose phosphate cycle) (module M00004, partly present)
(7) Sedoheptulose 7-phosphate + D-Glyceraldehyde 3-phosphate <=> D-Erythrose 4-phosphate + D-Fructose 6-phosphate. Reaction R08575 (tal), as in step 2 of module M00007.
(8) D-Erythrose 4-phosphate + D-Xylulose 5-phosphate <=> D-Fructose 6-phosphate + D-Glyceraldehyde 3-phosphate. Reaction R01067 (tkt, hmeg3_21570, hmeg3_21575), as in step 1 of module M00007.
(9) D-Fructose 6-phosphate <=> alpha-D-Glucose 6-phosphate. alpha-D-Glucose 6-phosphate <=> D-Fructose 6-phosphate (R13199, EC 5.3.1.9). Catalysed by glucose-6-phosphate isomerase: hmeg3_17855.
(10) alpha-D-Glucose 6-phosphate <=> beta-D-Glucose 6-phosphate (R02739, EC 5.1.3.15, 5.3.1.9). Catalysed by glucose-6-phosphate 1-epimerase: hmeg3_20785; glucose-6-phosphate isomerase: hmeg3_17855.

## KDO2-lipid A biosynthesis, Raetz pathway, LpxL-LpxM type (module M00060, partly present)
(1) UDP-N-acetyl-alpha-D-glucosamine <=> UDP-3-O-(3-hydroxytetradecanoyl)-N-acetylglucosamine. (3R)-3-Hydroxytetradecanoyl-[acyl-carrier protein] + UDP-N-acetyl-alpha-D-glucosamine <=> Acyl-carrier protein + UDP-3-O-(3-hydroxytetradecanoyl)-N-acetylglucosamine (R04567, EC 2.3.1.129). Catalysed by UDP-N-acetylglucosamine acyltransferase: hmeg3_09995.
(2) UDP-3-O-(3-hydroxytetradecanoyl)-N-acetylglucosamine <=> UDP-3-O-(3-hydroxytetradecanoyl)-D-glucosamine. UDP-3-O-(3-hydroxytetradecanoyl)-N-acetylglucosamine + H2O <=> UDP-3-O-(3-hydroxytetradecanoyl)-D-glucosamine + Acetate (R04587, EC 3.5.1.108). Catalysed by UDP-3-O-[3-hydroxymyristoyl] N-acetylglucosamine deacetylase: hmeg3_21975.
(3) UDP-3-O-(3-hydroxytetradecanoyl)-D-glucosamine <=> UDP-2,3-bis(3-hydroxytetradecanoyl)glucosamine. UDP-3-O-(3-hydroxytetradecanoyl)-D-glucosamine + (3R)-3-Hydroxytetradecanoyl-[acyl-carrier protein] <=> UDP-2,3-bis(3-hydroxytetradecanoyl)glucosamine + Acyl-carrier protein (R04550, EC 2.3.1.191). Catalysed by UDP-3-O-[3-hydroxymyristoyl] glucosamine N-acyltransferase: lpxD (hmeg3_09985).
(4) UDP-2,3-bis(3-hydroxytetradecanoyl)glucosamine <=> Lipid X. UDP-2,3-bis(3-hydroxytetradecanoyl)glucosamine + H2O <=> UMP + Lipid X (R04549, EC 3.6.1.54). Catalysed by UDP-2,3-diacylglucosamine hydrolase: hmeg3_08980.
(5) UDP-2,3-bis(3-hydroxytetradecanoyl)glucosamine + Lipid X <=> Lipid A disaccharide. UDP-2,3-bis(3-hydroxytetradecanoyl)glucosamine + Lipid X <=> UDP + Lipid A disaccharide (R04606, EC 2.4.1.182). Catalysed by lipid-A-disaccharide synthase: lpxB (hmeg3_10000).
(6) Lipid A disaccharide <=> 2,3,2'3'-Tetrakis(3-hydroxytetradecanoyl)-D-glucosaminyl-1,6-beta-D-glucosamine 1,4'-bisphosphate. ATP + Lipid A disaccharide <=> ADP + 2,3,2'3'-Tetrakis(3-hydroxytetradecanoyl)-D-glucosaminyl-1,6-beta-D-glucosamine 1,4'-bisphosphate (R04657, EC 2.7.1.130). Catalysed by tetraacyldisaccharide 4'-kinase: hmeg3_18395.
(7) 2,3,2'3'-Tetrakis(3-hydroxytetradecanoyl)-D-glucosaminyl-1,6-beta-D-glucosamine 1,4'-bisphosphate <=> 3-Deoxy-D-manno-octulosonyl-lipid IV(A). 2,3,2'3'-Tetrakis(3-hydroxytetradecanoyl)-D-glucosaminyl-1,6-beta-D-glucosamine 1,4'-bisphosphate + CMP-3-deoxy-D-manno-octulosonate <=> 3-Deoxy-D-manno-octulosonyl-lipid IV(A) + CMP (R04658, EC 2.4.99.12). Catalysed by 3-deoxy-D-manno-octulosonic-acid transferase: hmeg3_21140.
(8) 3-Deoxy-D-manno-octulosonyl-lipid IV(A) <=> KDO2-lipid IVA. 3-Deoxy-D-manno-octulosonyl-lipid IV(A) + CMP-3-deoxy-D-manno-octulosonate <=> KDO2-lipid IVA + CMP (R05074, EC 2.4.99.13). Catalysed by 3-deoxy-D-manno-octulosonic-acid transferase: hmeg3_21140.
(9) KDO2-lipid IVA <=> Lauroyl-KDO2-lipid IV(A). Dodecanoyl-[acyl-carrier protein] + KDO2-lipid IVA <=> Lauroyl-KDO2-lipid IV(A) + Acyl-carrier protein (R05146, EC 2.3.1.241). Catalysed by Kdo2-lipid IVA lauroyltransferase/acyltransferase: hmeg3_02865, hmeg3_02870.
(10) Lauroyl-KDO2-lipid IV(A) <=> KDO2-lipid A. Reaction R05075. No gene is listed for this step.

## Methionine biosynthesis, aspartate => homoserine => methionine (module M00017, partly present)
(1) L-Aspartate <=> 4-Phospho-L-aspartate. Reaction R00480 (hmeg3_09750), as in step 1 of module M00016.
(2) 4-Phospho-L-aspartate <=> L-Aspartate 4-semialdehyde. Reaction R02291 (asd), as in step 2 of module M00016.
(3) L-Aspartate 4-semialdehyde <=> L-Homoserine. Reaction R01773 (hmeg3_08470), as in step 3 of module M00018. Alternatively: Reaction R01775 (hmeg3_08470), as in step 3 of module M00018.
(4) L-Homoserine <=> O-Succinyl-L-homoserine. Succinyl-CoA + L-Homoserine <=> CoA + O-Succinyl-L-homoserine (R01777, EC 2.3.1.46). Catalysed by homoserine O-acetyltransferase/O-succinyltransferase: hmeg3_13705, hmeg3_20780, hmeg3_22975; homoserine O-succinyltransferase/O-acetyltransferase: hmeg3_11745.
(5) O-Succinyl-L-homoserine <=> L-Cystathionine. Reaction R03260. No gene is listed for this step.
(6) From the product of step 3: L-Homoserine <=> O-Phospho-L-homoserine. Reaction R01771 (hmeg3_21460), as in step 4 of module M00018.
(7) O-Phospho-L-homoserine <=> L-Cystathionine. Reaction R13363. No gene is listed for this step.
(8) L-Cystathionine <=> L-Homocysteine. L-Cystathionine + H2O <=> L-Homocysteine + Ammonia + Pyruvate (R01286, EC 4.4.1.13). Catalysed by cysteine-S-conjugate beta-lyase: hmeg3_08665.
(9) L-Homocysteine <=> L-Methionine. 5-Methyltetrahydrofolate + L-Homocysteine <=> Tetrahydrofolate + L-Methionine (R00946, EC 2.1.1.13). Catalysed by 5-methyltetrahydrofolate--homocysteine methyltransferase: hmeg3_02540. Alternatively: 5-Methyltetrahydropteroyltri-L-glutamate + L-Homocysteine <=> Tetrahydropteroyltri-L-glutamate + L-Methionine (R04405, EC 2.1.1.14). Catalysed by 5-methyltetrahydropteroyltriglutamate--homocysteine methyltransferase: hmeg3_23910.

## Reductive citrate cycle (Arnon-Buchanan cycle) (module M00173, partly present)
(1) Acetyl-CoA <=> Pyruvate. Reaction R01196 or R10866. No gene is listed for this step.
(2) Pyruvate <=> Phosphoenolpyruvate. ATP + Pyruvate + H2O <=> AMP + Phosphoenolpyruvate + Orthophosphate (R00199, EC 2.7.9.2). Catalysed by pyruvate, water dikinase: hmeg3_10025.
(3) Phosphoenolpyruvate <=> Oxaloacetate. Orthophosphate + Oxaloacetate <=> H2O + Phosphoenolpyruvate + CO2 (R00345, EC 4.1.1.31). Catalysed by phosphoenolpyruvate carboxylase: hmeg3_16910.
(4) Oxaloacetate <=> (S)-Malate. Reaction R00342 (hmeg3_08740), as in step 10 of module M00009.
(5) (S)-Malate <=> Fumarate. Reaction R01082 (hmeg3_15895, fumC), as in step 9 of module M00009.
(6) Fumarate <=> Succinate. Reaction R02164 (hmeg3_08760, sdhB, sdhC, sdhD), as in step 8 of module M00009.
(7) Succinate <=> Succinyl-CoA. Reaction R00405 (hmeg3_20145, hmeg3_20150), as in step 7 of module M00009.
(8) Succinyl-CoA <=> 2-Oxoglutarate. Reaction R01197. No gene is listed for this step.
(9) 2-Oxoglutarate <=> Isocitrate. Reaction R00267 (hmeg3_06625, hmeg3_23380), as in step 3 of module M00009.
(10) Isocitrate <=> cis-Aconitate. Reaction R01900 (acnA), as in step 2 of module M00009.
(11) cis-Aconitate <=> Citrate. Reaction R01325 (acnA), as in step 2 of module M00009.
(12) Citrate <=> (3S)-Citryl-CoA. Reaction R01322. No gene is listed for this step.
(13) (3S)-Citryl-CoA <=> Oxaloacetate + Acetyl-CoA. Reaction R00354. No gene is listed for this step.

## Pimeloyl-ACP biosynthesis, BioC-BioH pathway, malonyl-ACP => pimeloyl-ACP (module M00572, partly present)
(1) Malonyl-[acyl-carrier protein] <=> Malonyl-[acp] methyl ester. S-Adenosyl-L-methionine + Malonyl-[acyl-carrier protein] <=> S-Adenosyl-L-homocysteine + Malonyl-[acp] methyl ester (R09543, EC 2.1.1.197). Catalysed by malonyl-CoA O-methyltransferase: hmeg3_03275.
(2) Malonyl-[acp] methyl ester <=> 3-Ketoglutaryl-[acp] methyl ester. Malonyl-[acp] methyl ester + Malonyl-[acyl-carrier protein] <=> 3-Ketoglutaryl-[acp] methyl ester + CO2 + Acyl-carrier protein (R10115, EC 2.3.1.179, 2.3.1.41). Catalysed by 3-oxoacyl-[acyl-carrier-protein] synthase I: hmeg3_16245; 3-oxoacyl-[acyl-carrier-protein] synthase II: hmeg3_16260, fabF.
(3) 3-Ketoglutaryl-[acp] methyl ester <=> 3-Hydroxyglutaryl-[acp] methyl ester. 3-Ketoglutaryl-[acp] methyl ester + NADPH + H+ <=> 3-Hydroxyglutaryl-[acp] methyl ester + NADP+ (R10116, EC 1.1.1.100). Catalysed by 3-oxoacyl-[acyl-carrier protein] reductase: hmeg3_04110, hmeg3_04425, fabG, hmeg3_12940, hmeg3_16255, hmeg3_17395, hmeg3_20935, hmeg3_24040.
(4) 3-Hydroxyglutaryl-[acp] methyl ester <=> Enoylglutaryl-[acp] methyl ester. 3-Hydroxyglutaryl-[acp] methyl ester <=> Enoylglutaryl-[acp] methyl ester + H2O (R10117, EC 4.2.1.59). Catalysed by 3-hydroxyacyl-[acyl-carrier-protein] dehydratase: fabZ.
(5) Enoylglutaryl-[acp] methyl ester <=> Glutaryl-[acp] methyl ester. Enoylglutaryl-[acp] methyl ester + NADPH + H+ <=> Glutaryl-[acp] methyl ester + NADP+ (R10118, EC 1.3.1.10). Catalysed by enoyl-[acyl-carrier protein] reductase I: hmeg3_06985.
(6) Glutaryl-[acp] methyl ester <=> 3-Ketopimeloyl-[acp] methyl ester. Glutaryl-[acp] methyl ester + Malonyl-[acyl-carrier protein] <=> 3-Ketopimeloyl-[acp] methyl ester + CO2 + Acyl-carrier protein (R10119, EC 2.3.1.179, 2.3.1.41). Catalysed by 3-oxoacyl-[acyl-carrier-protein] synthase I: hmeg3_16245; 3-oxoacyl-[acyl-carrier-protein] synthase II: hmeg3_16260, fabF.
(7) 3-Ketopimeloyl-[acp] methyl ester <=> 3-Hydroxypimeloyl-[acp] methyl ester. 3-Ketopimeloyl-[acp] methyl ester + NADPH + H+ <=> 3-Hydroxypimeloyl-[acp] methyl ester + NADP+ (R10120, EC 1.1.1.100). Catalysed by 3-oxoacyl-[acyl-carrier protein] reductase: hmeg3_04110, hmeg3_04425, fabG, hmeg3_12940, hmeg3_16255, hmeg3_17395, hmeg3_20935, hmeg3_24040.
(8) 3-Hydroxypimeloyl-[acp] methyl ester <=> Enoylpimeloyl-[acp] methyl ester. 3-Hydroxypimeloyl-[acp] methyl ester <=> Enoylpimeloyl-[acp] methyl ester + H2O (R10121, EC 4.2.1.59). Catalysed by 3-hydroxyacyl-[acyl-carrier-protein] dehydratase: fabZ.
(9) Enoylpimeloyl-[acp] methyl ester <=> Pimeloyl-[acyl-carrier protein] methyl ester. Enoylpimeloyl-[acp] methyl ester + NADPH + H+ <=> Pimeloyl-[acyl-carrier protein] methyl ester + NADP+ (R10122, EC 1.3.1.10). Catalysed by enoyl-[acyl-carrier protein] reductase I: hmeg3_06985.
(10) Pimeloyl-[acyl-carrier protein] methyl ester <=> Pimeloyl-[acyl-carrier protein]. Reaction R09725. No gene is listed for this step.

## Catechol meta-cleavage, catechol => acetyl-CoA / 4-methylcatechol => propanoyl-CoA (module M00569, partly present)
(1) Catechol <=> 2-Hydroxymuconate semialdehyde. Reaction R00816. No gene is listed for this step.
(2) 2-Hydroxymuconate semialdehyde <=> 2-Hydroxymuconate. 2-Hydroxymuconate semialdehyde + NAD+ + H2O <=> 2-Hydroxymuconate + NADH + H+ (R02762, EC 1.2.1.85). Catalysed by aminomuconate-semialdehyde/2-hydroxymuconate-6-semialdehyde dehydrogenase: hmeg3_19545.
(3) 2-Hydroxymuconate <=> gamma-Oxalocrotonate (R03966, EC 5.3.2.6). Catalysed by 4-oxalocrotonate tautomerase: hmeg3_07245.
(4) gamma-Oxalocrotonate <=> 2-Hydroxy-2,4-pentadienoate. gamma-Oxalocrotonate <=> 2-Hydroxy-2,4-pentadienoate + CO2 (R02602, EC 4.1.1.77). Catalysed by 2-oxo-3-hexenedioate decarboxylase: hmeg3_19570.
(5) 2-Hydroxy-2,4-pentadienoate <=> 4-Hydroxy-2-oxopentanoate. 2-Hydroxy-2,4-pentadienoate + H2O <=> 4-Hydroxy-2-oxopentanoate (R02601, EC 4.2.1.80). Catalysed by 2-keto-4-pentenoate hydratase: hmeg3_19555.
(6) 4-Hydroxy-2-oxopentanoate <=> Pyruvate + Acetaldehyde. Acetaldehyde + Pyruvate <=> 4-Hydroxy-2-oxopentanoate (R00750, EC 4.1.3.39). Catalysed by 4-hydroxy 2-oxovalerate aldolase: dmpG (hmeg3_19565).
(7) Acetaldehyde <=> Acetyl-CoA. Acetaldehyde + CoA + NAD+ <=> Acetyl-CoA + NADH + H+ (R00228, EC 1.2.1.10). Catalysed by acetaldehyde dehydrogenase: hmeg3_19560.
(8) New starting compound: 4-Methylcatechol <=> 2-Hydroxy-5-methyl-cis,cis-muconic semialdehyde. Reaction R05295. No gene is listed for this step.
(9) 2-Hydroxy-5-methyl-cis,cis-muconic semialdehyde <=> 2-Hydroxy-5-methyl-cis,cis-muconate. 2-Hydroxy-5-methyl-cis,cis-muconic semialdehyde + NAD+ + H2O <=> 2-Hydroxy-5-methyl-cis,cis-muconate + NADH + H+ (R05353, EC 1.2.1.85). Catalysed by aminomuconate-semialdehyde/2-hydroxymuconate-6-semialdehyde dehydrogenase: hmeg3_19545.
(10) 2-Hydroxy-5-methyl-cis,cis-muconate <=> 2-Oxo-5-methyl-cis-muconate (R05389, EC 5.3.2.6). Catalysed by 4-oxalocrotonate tautomerase: hmeg3_07245.
(11) 2-Oxo-5-methyl-cis-muconate <=> 2-Hydroxy-cis-hex-2,4-dienoate. 2-Oxo-5-methyl-cis-muconate <=> 2-Hydroxy-cis-hex-2,4-dienoate + CO2 (R05374, EC 4.1.1.77). Catalysed by 2-oxo-3-hexenedioate decarboxylase: hmeg3_19570.
(12) 2-Hydroxy-cis-hex-2,4-dienoate <=> 4-Hydroxy-2-oxohexanoic acid. Reaction R05864. No gene is listed for this step.
(13) 4-Hydroxy-2-oxohexanoic acid <=> Pyruvate + Propanal. Reaction R05298. No gene is listed for this step.
(14) Propanal <=> Propanoyl-CoA. Reaction R09097. No gene is listed for this step.

## Cobalamin biosynthesis, anaerobic, uroporphyrinogen III => sirohydrochlorin => cobyrinate a,c-diamide (module M00924, partly present)
(1) Uroporphyrinogen III <=> Precorrin 2. 2 S-Adenosyl-L-methionine + Uroporphyrinogen III <=> 2 S-Adenosyl-L-homocysteine + Precorrin 2 (R03194, EC 2.1.1.107). Catalysed by uroporphyrin-III C-methyltransferase: cobA (hmeg3_15320); uroporphyrin-III C-methyltransferase: hmeg3_16895.
(2) Precorrin 2 <=> Sirohydrochlorin. Reaction R03947. No gene is listed for this step.
(3) Sirohydrochlorin <=> Cobalt-sirohydrochlorin. Sirohydrochlorin + Cobalt ion <=> Cobalt-sirohydrochlorin + 2 H+ (R05807, EC 4.99.1.3). Catalysed by sirohydrochlorin cobaltochelatase: hmeg3_15330.
(4) Cobalt-sirohydrochlorin <=> Cobalt-factor III. Cobalt-sirohydrochlorin + S-Adenosyl-L-methionine <=> Cobalt-factor III + S-Adenosyl-L-homocysteine (R05808, EC 2.1.1.151). Catalysed by precorrin-2/cobalt-factor-2 C20-methyltransferase: cobI (hmeg3_12415).
(5) Cobalt-factor III <=> Cobalt-precorrin 4. Reaction R11580. No gene is listed for this step.
(6) Cobalt-precorrin 4 <=> Cobalt-precorrin 5A. Cobalt-precorrin 4 + S-Adenosyl-L-methionine <=> Cobalt-precorrin 5A + S-Adenosyl-L-homocysteine (R05810, EC 2.1.1.271). Catalysed by precorrin-4/cobalt-precorrin-4 C11-methyltransferase: cobM (hmeg3_12410).
(7) Cobalt-precorrin 5A <=> Cobalt-precorrin 5B. Cobalt-precorrin 5A + H2O <=> Cobalt-precorrin 5B + Acetaldehyde (R07772, EC 3.7.1.12). Catalysed by cobalt-precorrin 5A hydrolase: hmeg3_12405.
(8) Cobalt-precorrin 5B <=> Cobalt-precorrin 6. Cobalt-precorrin 5B + S-Adenosyl-L-methionine <=> Cobalt-precorrin 6 + S-Adenosyl-L-homocysteine (R07773, EC 2.1.1.195). Catalysed by cobalt-precorrin-5B (C1)-methyltransferase: cbiD (hmeg3_12420).
(9) Cobalt-precorrin 6 <=> Cobalt-dihydro-precorrin 6. Reaction R05812. No gene is listed for this step.
(10) Cobalt-dihydro-precorrin 6 <=> Cobalt-precorrin 7. Reaction R07774. No gene is listed for this step.
(11) Cobalt-precorrin 7 <=> Cobalt-precorrin 8. Cobalt-precorrin 7 + S-Adenosyl-L-methionine <=> Cobalt-precorrin 8 + S-Adenosyl-L-homocysteine (R07775, EC 2.1.1.289). Catalysed by cobalt-precorrin-7 (C5)-methyltransferase: cbiE (hmeg3_12430).
(12) Cobalt-precorrin 8 <=> Cobyrinate (R05814, EC 5.4.99.60). Catalysed by precorrin-8X/cobalt-precorrin-8 methylmutase: hmeg3_12425.
(13) Cobyrinate <=> Cob(II)yrinate a,c diamide. Cobyrinate + 2 L-Glutamine + 2 ATP + 2 H2O <=> Cob(II)yrinate a,c diamide + 2 L-Glutamate + 2 ADP + 2 Orthophosphate (R05815, EC 6.3.5.11). Catalysed by cobyrinic acid a,c-diamide synthase: hmeg3_12385.

## C5 isoprenoid biosynthesis, non-mevalonate pathway (module M00096, partly present)
(1) D-Glyceraldehyde 3-phosphate + Pyruvate <=> 1-Deoxy-D-xylulose 5-phosphate. Pyruvate + D-Glyceraldehyde 3-phosphate <=> 1-Deoxy-D-xylulose 5-phosphate + CO2 (R05636, EC 2.2.1.7). Catalysed by 1-deoxy-D-xylulose-5-phosphate synthase: hmeg3_04815.
(2) 1-Deoxy-D-xylulose 5-phosphate <=> 2-C-Methyl-D-erythritol 4-phosphate. 2-C-Methyl-D-erythritol 4-phosphate + NADP+ <=> 1-Deoxy-D-xylulose 5-phosphate + NADPH + H+ (R05688, EC 1.1.1.267). Catalysed by 1-deoxy-D-xylulose-5-phosphate reductoisomerase: hmeg3_09965.
(3) 2-C-Methyl-D-erythritol 4-phosphate <=> 4-(Cytidine 5'-diphospho)-2-C-methyl-D-erythritol. 2-C-Methyl-D-erythritol 4-phosphate + CTP <=> 4-(Cytidine 5'-diphospho)-2-C-methyl-D-erythritol + Diphosphate (R05633, EC 2.7.7.60). Catalysed by 2-C-methyl-D-erythritol 4-phosphate cytidylyltransferase: hmeg3_08515.
(4) 4-(Cytidine 5'-diphospho)-2-C-methyl-D-erythritol <=> 2-Phospho-4-(cytidine 5'-diphospho)-2-C-methyl-D-erythritol. 4-(Cytidine 5'-diphospho)-2-C-methyl-D-erythritol + ATP <=> 2-Phospho-4-(cytidine 5'-diphospho)-2-C-methyl-D-erythritol + ADP (R05634, EC 2.7.1.148). Catalysed by 4-diphosphocytidyl-2-C-methyl-D-erythritol kinase: hmeg3_04310.
(5) 2-Phospho-4-(cytidine 5'-diphospho)-2-C-methyl-D-erythritol <=> 2-C-Methyl-D-erythritol 2,4-cyclodiphosphate. 2-Phospho-4-(cytidine 5'-diphospho)-2-C-methyl-D-erythritol <=> 2-C-Methyl-D-erythritol 2,4-cyclodiphosphate + CMP (R05637, EC 4.6.1.12). Catalysed by 2-C-methyl-D-erythritol 2,4-cyclodiphosphate synthase: hmeg3_08510.
(6) 2-C-Methyl-D-erythritol 2,4-cyclodiphosphate <=> 1-Hydroxy-2-methyl-2-butenyl 4-diphosphate. 2-C-Methyl-D-erythritol 2,4-cyclodiphosphate + 2 Reduced ferredoxin <=> 1-Hydroxy-2-methyl-2-butenyl 4-diphosphate + H2O + 2 Oxidized ferredoxin (R08689, EC 1.17.7.1). Catalysed by (E)-4-hydroxy-3-methylbut-2-enyl-diphosphate synthase: hmeg3_08870. Alternatively: 1-Hydroxy-2-methyl-2-butenyl 4-diphosphate + H2O + Oxidized flavodoxin <=> 2-C-Methyl-D-erythritol 2,4-cyclodiphosphate + Reduced flavodoxin (R10859, EC 1.17.7.3). Catalysed by (E)-4-hydroxy-3-methylbut-2-enyl-diphosphate synthase: hmeg3_08870.
(7) 1-Hydroxy-2-methyl-2-butenyl 4-diphosphate <=> Isopentenyl diphosphate. 1-Hydroxy-2-methyl-2-butenyl 4-diphosphate + 2 Reduced ferredoxin + 2 H+ <=> Isopentenyl diphosphate + 2 Oxidized ferredoxin + H2O (R05884, EC 1.17.7.4). Catalysed by 4-hydroxy-3-methylbut-2-en-1-yl diphosphate reductase: hmeg3_18300.
(8) Isopentenyl diphosphate <=> Dimethylallyl diphosphate. Reaction R01123. No gene is listed for this step.

## Formaldehyde assimilation, serine pathway (module M00346, partly present)
(1) Glycine <=> L-Serine. 5,10-Methylenetetrahydrofolate + Glycine + H2O <=> Tetrahydrofolate + L-Serine (R00945, EC 2.1.2.1). Catalysed by glycine hydroxymethyltransferase: glyA (hmeg3_18080).
(2) L-Serine <=> Hydroxypyruvate. L-Serine + Glyoxylate <=> Hydroxypyruvate + Glycine (R00588, EC 2.6.1.45). Catalysed by alanine-glyoxylate transaminase / serine-glyoxylate transaminase / serine-pyruvate transaminase: hmeg3_07730.
(3) Hydroxypyruvate <=> D-Glycerate. D-Glycerate + NAD+ <=> Hydroxypyruvate + NADH + H+ (R01388, EC 1.1.1.81). Catalysed by glyoxylate/hydroxypyruvate/2-ketogluconate reductase: hmeg3_14570, hmeg3_16065; glyoxylate/hydroxypyruvate reductase: hmeg3_00570, hmeg3_03750, hmeg3_23410, hmeg3_24510.
(4) D-Glycerate <=> 2-Phospho-D-glycerate. D-Glycerate + ATP <=> 2-Phospho-D-glycerate + ADP (R08572, EC 2.7.1.165). Catalysed by glycerate 2-kinase: hmeg3_07875; glycerate 2-kinase: hmeg3_17040.
(5) 2-Phospho-D-glycerate <=> Phosphoenolpyruvate. Reaction R00658 (hmeg3_09275), as in step 2 of module M00003.
(6) Phosphoenolpyruvate <=> Oxaloacetate. Reaction R00345 (hmeg3_16910), as in step 3 of module M00173.
(7) Oxaloacetate <=> (S)-Malate. Reaction R00342 (hmeg3_08740), as in step 10 of module M00009.
(8) (S)-Malate <=> L-Malyl-CoA. Reaction R01256. No gene is listed for this step.
(9) L-Malyl-CoA <=> Glyoxylate. Reaction R00473. No gene is listed for this step.
(10) Glyoxylate <=> Glycine. Reaction R00588 (hmeg3_07730), as in step 2 of module M00346.

## De novo pyrimidine biosynthesis, glutamine (+ PRPP) => UMP (module M00051, partly present)
(1) L-Glutamine <=> Carbamoyl phosphate. 2 ATP + L-Glutamine + HCO3- + H2O <=> 2 ADP + Orthophosphate + L-Glutamate + Carbamoyl phosphate (R00575, EC 6.3.5.5). Catalysed by carbamoyl-phosphate synthase large subunit: carB (hmeg3_06525); carbamoyl-phosphate synthase small subunit: hmeg3_06520.
(2) Carbamoyl phosphate <=> N-Carbamoyl-L-aspartate. Carbamoyl phosphate + L-Aspartate <=> Orthophosphate + N-Carbamoyl-L-aspartate (R01397, EC 2.1.3.2). Catalysed by aspartate carbamoyltransferase catalytic subunit: hmeg3_21380.
(3) N-Carbamoyl-L-aspartate <=> (S)-Dihydroorotate. (S)-Dihydroorotate + H2O <=> N-Carbamoyl-L-aspartate (R01993, EC 3.5.2.3). Catalysed by dihydroorotase: hmeg3_04695, hmeg3_21375.
(4) (S)-Dihydroorotate <=> Orotate. (S)-Dihydroorotate + Quinone <=> Orotate + Hydroquinone (R01868, EC 1.3.5.2). Catalysed by dihydroorotate dehydrogenase: hmeg3_14325.
(5) Orotate + 5-Phospho-alpha-D-ribose 1-diphosphate <=> Orotidine 5'-phosphate. Orotidine 5'-phosphate + Diphosphate <=> Orotate + 5-Phospho-alpha-D-ribose 1-diphosphate (R01870, EC 2.4.2.10). Catalysed by orotate phosphoribosyltransferase: hmeg3_00655.
(6) Orotidine 5'-phosphate <=> UMP. Orotidine 5'-phosphate <=> UMP + CO2 (R00965, EC 4.1.1.23). Catalysed by orotidine-5'-phosphate decarboxylase: pyrF (hmeg3_07180).

## Leucine degradation, leucine => acetoacetate + acetyl-CoA (module M00036, partly present)
(1) L-Leucine <=> 4-Methyl-2-oxopentanoate. L-Leucine + 2-Oxoglutarate <=> 4-Methyl-2-oxopentanoate + L-Glutamate (R01090, EC 2.6.1.42). Catalysed by branched-chain amino acid aminotransferase: hmeg3_20100.
(2) 4-Methyl-2-oxopentanoate + Enzyme N6-(lipoyl)lysine => [Dihydrolipoyllysine-residue (2-methylpropanoyl)transferase] S-(3-methylbutanoyl)dihydrolipoyllysine. Reaction R07601 then R07602. No gene is listed for this step.
(3) [Dihydrolipoyllysine-residue (2-methylpropanoyl)transferase] S-(3-methylbutanoyl)dihydrolipoyllysine <=> 3-Methylbutanoyl-CoA + Enzyme N6-(dihydrolipoyl)lysine. Reaction R04097. No gene is listed for this step.
(4) Enzyme N6-(dihydrolipoyl)lysine <=> Enzyme N6-(lipoyl)lysine. Reaction R07618 (lpdA), as in step 6 of module M00009.
(5) From the product of step 3: 3-Methylbutanoyl-CoA <=> 3-Methylcrotonyl-CoA. 3-Methylbutanoyl-CoA + FAD <=> 3-Methylcrotonyl-CoA + FADH2 (R04095, EC 1.3.8.4, 1.3.8.7). Catalysed by acyl-CoA dehydrogenase: hmeg3_12910; isovaleryl-CoA dehydrogenase: hmeg3_00610.
(6) 3-Methylcrotonyl-CoA <=> 3-Methylglutaconyl-CoA. ATP + 3-Methylcrotonyl-CoA + HCO3- <=> ADP + Orthophosphate + 3-Methylglutaconyl-CoA (R04138, EC 6.4.1.4). Catalysed by 3-methylcrotonyl-CoA carboxylase alpha subunit: hmeg3_00580; 3-methylcrotonyl-CoA carboxylase beta subunit: hmeg3_00590.
(7) 3-Methylglutaconyl-CoA <=> (S)-3-Hydroxy-3-methylglutaryl-CoA. (S)-3-Hydroxy-3-methylglutaryl-CoA <=> 3-Methylglutaconyl-CoA + H2O (R02085, EC 4.2.1.18). Catalysed by methylglutaconyl-CoA hydratase: hmeg3_15150.
(8) (S)-3-Hydroxy-3-methylglutaryl-CoA <=> Acetoacetate. (S)-3-Hydroxy-3-methylglutaryl-CoA <=> Acetyl-CoA + Acetoacetate (R01360, EC 4.1.3.4). Catalysed by hydroxymethylglutaryl-CoA lyase: hmeg3_00560.

## Thiamine biosynthesis, prokaryotes, AIR (+ DXP/tyrosine) => TMP/TPP (module M00127, partly present)
(1) Sulfur-carrier protein <=> Adenylyl-[sulfur-carrier protein]. Reaction R07459. No gene is listed for this step.
(2) Adenylyl-[sulfur-carrier protein] <=> Thiocarboxy-[sulfur-carrier protein]. Reaction R07461. No gene is listed for this step.
(3) New starting compound: L-Tyrosine <=> Iminoglycine. Reaction R10246. No gene is listed for this step.
(4) 1-Deoxy-D-xylulose 5-phosphate + Iminoglycine + Thiocarboxy-[sulfur-carrier protein] <=> 2-[(2R,5Z)-2-Carboxy-4-methylthiazol-5(2H)-ylidene]ethyl phosphate. 1-Deoxy-D-xylulose 5-phosphate + Iminoglycine + Thiocarboxy-[sulfur-carrier protein] <=> 2-[(2R,5Z)-2-Carboxy-4-methylthiazol-5(2H)-ylidene]ethyl phosphate + Sulfur-carrier protein + 2 H2O (R10247, EC 2.8.1.10). Catalysed by thiazole synthase: hmeg3_21545.
(5) 2-[(2R,5Z)-2-Carboxy-4-methylthiazol-5(2H)-ylidene]ethyl phosphate <=> 2-(2-Carboxy-4-methylthiazol-5-yl)ethyl phosphate. Reaction R09977. No gene is listed for this step.
(6) New starting compound: Aminoimidazole ribotide <=> 4-Amino-2-methyl-5-(phosphooxymethyl)pyrimidine. Aminoimidazole ribotide + S-Adenosyl-L-methionine <=> 4-Amino-2-methyl-5-(phosphooxymethyl)pyrimidine + 5'-Deoxyadenosine + L-Methionine + Formate + CO (R03472, EC 4.1.99.17). Catalysed by phosphomethylpyrimidine synthase: hmeg3_21555.
(7) 4-Amino-2-methyl-5-(phosphooxymethyl)pyrimidine <=> 4-Amino-5-hydroxymethyl-2-methylpyrimidine diphosphate. ATP + 4-Amino-2-methyl-5-(phosphooxymethyl)pyrimidine <=> ADP + 4-Amino-5-hydroxymethyl-2-methylpyrimidine diphosphate (R04509, EC 2.7.4.7). Catalysed by hydroxymethylpyrimidine/phosphomethylpyrimidine kinase: hmeg3_04745, hmeg3_21540.
(8) 4-Amino-5-hydroxymethyl-2-methylpyrimidine diphosphate + 2-(2-Carboxy-4-methylthiazol-5-yl)ethyl phosphate <=> Thiamin monophosphate. 4-Amino-5-hydroxymethyl-2-methylpyrimidine diphosphate + 2-(2-Carboxy-4-methylthiazol-5-yl)ethyl phosphate <=> Thiamin monophosphate + Diphosphate + CO2 (R10712, EC 2.5.1.3). Catalysed by thiamine-phosphate pyrophosphorylase: hmeg3_21535.
(9) Thiamin monophosphate <=> Thiamin diphosphate. ATP + Thiamin monophosphate <=> ADP + Thiamin diphosphate (R00617, EC 2.7.4.16). Catalysed by thiamine-monophosphate kinase: thiL (hmeg3_07195).

## Pyridoxal phosphate biosynthesis, erythrose-4P => pyridoxal-P (module M00124, partly present)
(1) D-Erythrose 4-phosphate <=> 4-Phospho-D-erythronate. Reaction R01825. No gene is listed for this step.
(2) 4-Phospho-D-erythronate <=> 2-Oxo-3-hydroxy-4-phosphobutanoate. Reaction R04210. No gene is listed for this step.
(3) 2-Oxo-3-hydroxy-4-phosphobutanoate <=> O-Phospho-4-hydroxy-L-threonine. O-Phospho-4-hydroxy-L-threonine + 2-Oxoglutarate <=> 2-Oxo-3-hydroxy-4-phosphobutanoate + L-Glutamate (R05085, EC 2.6.1.52). Catalysed by phosphoserine aminotransferase: hmeg3_17995.
(4) O-Phospho-4-hydroxy-L-threonine <=> 2-Amino-3-oxo-4-phosphonooxybutyrate. O-Phospho-4-hydroxy-L-threonine + NAD+ <=> 2-Amino-3-oxo-4-phosphonooxybutyrate + NADH + H+ (R05681, EC 1.1.1.262). Catalysed by 4-hydroxythreonine-4-phosphate dehydrogenase: hmeg3_19900.
(5) 2-Amino-3-oxo-4-phosphonooxybutyrate <=> 3-Amino-2-oxopropyl phosphate. 2-Amino-3-oxo-4-phosphonooxybutyrate <=> 3-Amino-2-oxopropyl phosphate + CO2 (R07406, EC 1.1.1.262). Catalysed by 4-hydroxythreonine-4-phosphate dehydrogenase: hmeg3_19900.
(6) 3-Amino-2-oxopropyl phosphate <=> Pyridoxine phosphate. 3-Amino-2-oxopropyl phosphate + 1-Deoxy-D-xylulose 5-phosphate <=> Pyridoxine phosphate + Orthophosphate + 2 H2O (R05838, EC 2.6.99.2). Catalysed by pyridoxine 5-phosphate synthase: hmeg3_16660.
(7) Pyridoxine phosphate <=> Pyridoxal phosphate. Pyridoxine phosphate + Oxygen <=> Hydrogen peroxide + Pyridoxal phosphate (R00278, EC 1.4.3.5). Catalysed by pyridoxamine 5'-phosphate oxidase: pdxH (hmeg3_20025).

## Trehalose biosynthesis, D-glucose-1P => trehalose (module M00565, partly present)
(1) D-Glucose 1-phosphate <=> ADP-glucose. Reaction R00948. No gene is listed for this step.
(2) ADP-glucose <=> Amylose. ADP-glucose + Amylose <=> ADP + Amylose (R02421, EC 2.4.1.21). Catalysed by starch synthase: hmeg3_11315.
(3) Amylose <=> Starch (R02110, EC 2.4.1.18). Catalysed by 1,4-alpha-glucan branching enzyme: hmeg3_11330.
(4) Starch <=> Maltodextrin. Starch + n H2O <=> (n+1) Maltodextrin (R11261, EC 3.2.1.68). Catalysed by isoamylase: glgX (hmeg3_11335).
(5) Maltodextrin <=> 1-alpha-D-[(1->4)-alpha-D-Glucosyl](n-1)-alpha-D-glucopyranoside (R01824, EC 5.4.99.15). Catalysed by (1->4)-alpha-D-glucan 1-alpha-D-glucosylmutase: treY (hmeg3_11350).
(6) 1-alpha-D-[(1->4)-alpha-D-Glucosyl](n-1)-alpha-D-glucopyranoside <=> alpha,alpha-Trehalose. 1-alpha-D-[(1->4)-alpha-D-Glucosyl](n-1)-alpha-D-glucopyranoside + H2O <=> alpha,alpha-Trehalose + Maltodextrin (R11256, EC 3.2.1.141). Catalysed by maltooligosyltrehalose trehalohydrolase: treZ (hmeg3_11340).

## NAD biosynthesis, tryptophan => quinolinate => NAD (module M00912, partly present)
(1) L-Tryptophan <=> L-Formylkynurenine. Reaction R00678. No gene is listed for this step.
(2) L-Formylkynurenine <=> L-Kynurenine. Reaction R01959. No gene is listed for this step.
(3) L-Kynurenine <=> 3-Hydroxy-L-kynurenine. Reaction R01960. No gene is listed for this step.
(4) 3-Hydroxy-L-kynurenine <=> 3-Hydroxyanthranilate. 3-Hydroxy-L-kynurenine + H2O <=> 3-Hydroxyanthranilate + L-Alanine (R02668, EC 3.7.1.3). Catalysed by kynureninase: kynU (hmeg3_19635).
(5) 3-Hydroxyanthranilate <=> 2-Amino-3-carboxymuconate semialdehyde. 3-Hydroxyanthranilate + Oxygen <=> 2-Amino-3-carboxymuconate semialdehyde (R02665, EC 1.13.11.6). Catalysed by 3-hydroxyanthranilate 3,4-dioxygenase: hmeg3_19580.
(6) 2-Amino-3-carboxymuconate semialdehyde <=> Quinolinate. Quinolinate + H2O <=> 2-Amino-3-carboxymuconate semialdehyde (R04293). Non-enzymatic.
(7) Quinolinate <=> Nicotinate D-ribonucleotide. Reaction R03348 (hmeg3_10150), as in step 3 of module M00115.
(8) Nicotinate D-ribonucleotide <=> Deamino-NAD+. Reaction R03005 (hmeg3_18825), as in step 4 of module M00115.
(9) Deamino-NAD+ <=> NAD+. Reaction R00257 (hmeg3_16875), as in step 5 of module M00115.

## Pyrimidine degradation, uracil => beta-alanine, thymine => 3-aminoisobutanoate (module M00046, partly present)
(1) Uracil <=> 5,6-Dihydrouracil. Reaction R00978 or R00977. No gene is listed for this step.
(2) 5,6-Dihydrouracil <=> 3-Ureidopropionate. 5,6-Dihydrouracil + H2O <=> 3-Ureidopropionate (R02269, EC 3.5.2.2). Catalysed by dihydropyrimidinase: hydA (hmeg3_06110).
(3) 3-Ureidopropionate <=> beta-Alanine. 3-Ureidopropionate + H2O <=> beta-Alanine + CO2 + Ammonia (R00905, EC 3.5.1.6). Catalysed by beta-ureidopropionase / N-carbamoyl-L-amino-acid hydrolase: hmeg3_00800, hmeg3_17000.
(4) New starting compound: Thymine <=> (R)-5,6-Dihydrothymine. Reaction R01415 or R11026. No gene is listed for this step.
(5) (R)-5,6-Dihydrothymine <=> (R)-3-Ureidoisobutyrate. (R)-5,6-Dihydrothymine + H2O <=> (R)-3-Ureidoisobutyrate (R03055, EC 3.5.2.2). Catalysed by dihydropyrimidinase: hydA.
(6) (R)-3-Ureidoisobutyrate <=> (R)-3-Amino-2-methylpropanoate. (R)-3-Ureidoisobutyrate + H2O <=> (R)-3-Amino-2-methylpropanoate + CO2 + Ammonia (R04666, EC 3.5.1.6). Catalysed by beta-ureidopropionase / N-carbamoyl-L-amino-acid hydrolase: hmeg3_00800, hmeg3_17000.

## ADP-LDmanHep biosynthesis, sedoheptulose-7P => ADP-LDmanHep (module M00064, partly present)
(1) Sedoheptulose 7-phosphate <=> D-glycero-beta-D-manno-Heptose 7-phosphate (R05645, EC 5.3.1.28). Catalysed by D-sedoheptulose 7-phosphate isomerase: hmeg3_00765.
(2) D-glycero-beta-D-manno-Heptose 7-phosphate <=> D-glycero-beta-D-manno-Heptose 1,7-bisphosphate. ATP + D-glycero-beta-D-manno-Heptose 7-phosphate <=> ADP + D-glycero-beta-D-manno-Heptose 1,7-bisphosphate (R05646, EC 2.7.1.167). Catalysed by D-glycero-beta-D-manno-heptose-7-phosphate kinase: rfaE1 (hmeg3_17940).
(3) D-glycero-beta-D-manno-Heptose 1,7-bisphosphate <=> D-glycero-beta-D-manno-Heptose 1-phosphate. D-glycero-beta-D-manno-Heptose 1,7-bisphosphate + H2O <=> D-glycero-beta-D-manno-Heptose 1-phosphate + Orthophosphate (R05647, EC 3.1.3.82). Catalysed by D-glycero-D-manno-heptose 1,7-bisphosphate phosphatase: hmeg3_19860.
